NAD metabolism in Staphylococcus aureus subsp. aureus USA300_FPR3757
Subsystem of AGORA 1.03 Staphylococcus aureus subsp. aureus USA300_FPR3757, a genome-scale metabolic model of Staphylococcus aureus subsp. aureus USA300_FPR3757. It holds 14 reactions and 11 genes.

1. NAD Kinase (NADK), EC 2.7.1.23
   ATP + NAD+ => ADP + H+ + NADP+  (cytosol)
   Genes: g.1556.peg.351

2. NAD kinase (dTTP) (NADK2), EC 2.7.1.23
   dTTP + NAD+ => dTDP + H+ + NADP+  (cytosol)
   Genes: g.1556.peg.351

3. nicotinamide-nucleotide adenylyltransferase (NMNAT), EC 2.7.7.1, 2.7.7.18
   ATP + H+ + NMN => NAD+ + Diphosphate  (cytosol)
   Genes: g.1556.peg.654

4. NMN phosphatase (NMNPH)
   ADP + H+ + NMN => ATP + N-Ribosylnicotinamide  (cytosol)
   Genes: g.1556.peg.912

5. Purine-Nucleoside Phosphorylase (PNP), EC 2.4.2, 2.4.2.1
   phosphate + N-Ribosylnicotinamide <=> H+ + Nicotinamide + alpha-D-Ribose 1-phosphate  (cytosol)
   Genes: g.1556.peg.1159 or g.1556.peg.1188

6. nicotinamidase (NNAM), EC 3.5.1.19
   H2O + Nicotinamide => Nicotinate + Ammonium  (cytosol)
   Genes: g.1556.peg.1920

7. NAPRTase (NAPRT), EC 2.4.2.11
   H+ + Nicotinate + 5-Phospho-alpha-D-ribose 1-diphosphate => Nicotinate D-ribonucleotide + Diphosphate  (cytosol)
   Genes: g.1556.peg.1153

8. Nicotinate-Nucleotide Adenylyltransferase (NNATr), EC 2.7.7.1, 2.7.7.18
   ATP + H+ + Nicotinate D-ribonucleotide => Deamino-NAD+ + Diphosphate  (cytosol)
   Genes: 451515.3.peg.1696

9. NAD synthase (nh3) (NADS1), EC 6.3.1.5, 6.3.5.1
   ATP + Deamino-NAD+ + Ammonium => AMP + H+ + NAD+ + Diphosphate  (cytosol)
   Genes: 451515.3.peg.2018

10. NAD Synthase (Glutamine-Hydrolysing) (NADS2), EC 6.3.5.1
   ATP + Deamino-NAD+ + L-glutamine + H2O => AMP + L-glutamate(1-) + H+ + NAD+ + Diphosphate  (cytosol)

11. Nicotinate-nucleotide dimethylbenzimidazole phosphoribosyltransferase (NNDMBRT), EC 2.4.2.21
   5,6-Dimethylbenzimidazole + Nicotinate D-ribonucleotide => N1-(5-Phospho-alpha-D-ribosyl)-5,6-dimethylbenzimidazole + H+ + Nicotinate  (cytosol)
   Genes: unknown gene

12. nucleotide phosphatase (NP1_r), EC 2.4.2.1
   H+ + Nicotinate + alpha-D-Ribose 1-phosphate <=> Nicotinate D-ribonucleoside + phosphate  (cytosol)
   Genes: g.1556.peg.1159 or g.1556.peg.1188

13. Nicotinate D-Ribonucleotide Phosphohydrolase (NT5C), EC 3.1.3.-, 3.1.3.5
   H2O + Nicotinate D-ribonucleotide => Nicotinate D-ribonucleoside + phosphate  (cytosol)
   Genes: g.1556.peg.2277

14. Nicotinate-Nucleotide Diphosphorylase (Carboxylating) (NNDPR), EC 2.4.2.19
   2 H+ + 5-Phospho-alpha-D-ribose 1-diphosphate + quinolinate(2-) => CO2 + Nicotinate D-ribonucleotide + Diphosphate  (cytosol)
   Genes: g.1556.peg.2436

Genes: g.1556.peg.351, 451515.3.peg.2018, g.1556.peg.1153, g.1556.peg.654, g.1556.peg.912, g.1556.peg.1920, 451515.3.peg.1696, g.1556.peg.2436, g.1556.peg.1159, g.1556.peg.1188, g.1556.peg.2277